A KEGG organism pathway
Organism: Brevundimonas sp. DS20 (Prokaryotes > Bacteria > Alphaproteobacteria > Brevundimonas) (part 6 of 7)
Derived from the reference map by orthology, which does not show that the pathway is active here.

Further reactions
- Guanosine 3',5'-bis(diphosphate) <=> GDP. Guanosine 3',5'-bis(diphosphate) + H2O <=> GDP + Diphosphate (R00336, EC 3.1.7.2). Catalysed by GTP diphosphokinase / guanosine-3',5'-bis(diphosphate) 3'-diphosphatase: JL11_11170.
- GDP <=> GTP. GTP + Pyruvate <=> GDP + Phosphoenolpyruvate (R00430, EC 2.7.1.40). Catalysed by pyruvate kinase: JL11_14630.
- Guanine <=> GMP. GMP + Diphosphate <=> Guanine + 5-Phospho-alpha-D-ribose 1-diphosphate (R01229, EC 2.4.2.8). Catalysed by hypoxanthine phosphoribosyltransferase: JL11_01690.
- Xanthine <=> Xanthosine 5'-phosphate. Xanthosine 5'-phosphate + Diphosphate <=> Xanthine + 5-Phospho-alpha-D-ribose 1-diphosphate (R02142, EC 2.4.2.8). Catalysed by hypoxanthine phosphoribosyltransferase: JL11_01690.
- Xanthosine 5'-phosphate <=> Xanthosine. Xanthosine 5'-phosphate + H2O <=> Xanthosine + Orthophosphate (R02719, EC 3.1.3.5). Catalysed by 5'/3'-nucleotidase: JL11_12025; 5'-nucleotidase / UDP-sugar diphosphatase: JL11_06695.
- dGTP <=> dGMP. dGTP + H2O <=> dGMP + Diphosphate (R01855, EC 3.6.1.-). Catalysed by XTP/dITP diphosphohydrolase: JL11_04120.
- dGTP <=> Deoxyguanosine. dGTP + H2O <=> Deoxyguanosine + Triphosphate (R01856, EC 3.1.5.1). Catalysed by dGTPase: JL11_14540.
- Deoxyguanosine <=> dGMP. dGMP + H2O <=> Deoxyguanosine + Orthophosphate (R01968, EC 3.1.3.5, 3.1.3.89). Catalysed by 5'/3'-nucleotidase: JL11_12025; 5'-nucleotidase: JL11_13330; 5'-nucleotidase / UDP-sugar diphosphatase: JL11_06695.
- Dihydrofolate <=> Folate. Dihydrofolate + NAD+ <=> Folate + NADH + H+ (R02235, EC 1.5.1.3). Catalysed by dihydrofolate reductase: JL11_12045.
- Folate <=> Tetrahydrofolate. Tetrahydrofolate + 2 NAD+ <=> Folate + 2 NADH + 2 H+ (R00937, EC 1.5.1.3). Catalysed by dihydrofolate reductase: JL11_12045.
- Tetrahydrofolate <=> 10-Formyltetrahydrofolate. 10-Formyltetrahydrofolate + H2O <=> Formate + Tetrahydrofolate (R00944, EC 3.5.1.10). Catalysed by formyltetrahydrofolate deformylase: purU (JL11_15225).
- Folinic acid <=> 5,10-Methenyltetrahydrofolate. ATP + Folinic acid + H+ <=> ADP + Orthophosphate + 5,10-Methenyltetrahydrofolate (R02301, EC 6.3.3.2). Catalysed by 5-formyltetrahydrofolate cyclo-ligase: JL11_15360.
- Tetrahydrofolate <=> 10-Formyltetrahydrofolate. L-Methionyl-tRNA + 10-Formyltetrahydrofolate <=> Tetrahydrofolate + N-Formylmethionyl-tRNA (R03940, EC 2.1.2.9). Catalysed by methionyl-tRNA formyltransferase: JL11_02835.
- Tetrahydrofolate <=> 5,10-Methenyltetrahydrofolate. 5'-Phosphoribosylglycinamide + 5,10-Methenyltetrahydrofolate + H2O <=> 5'-Phosphoribosyl-N-formylglycinamide + Tetrahydrofolate (R04326, EC 2.1.2.2). Catalysed by phosphoribosylglycinamide formyltransferase 1: JL11_13670.
- Folate <=> Tetrahydrofolate. Tetrahydrofolate + 2 NADP+ <=> Folate + 2 NADPH + 2 H+ (R00940, EC 1.5.1.3). Catalysed by dihydrofolate reductase: JL11_12045.
- Dihydrofolate <=> Folate. Dihydrofolate + NADP+ <=> Folate + NADPH + H+ (R02236, EC 1.5.1.3). Catalysed by dihydrofolate reductase: JL11_12045.
- Thiosulfate <=> Sulfite. Thiosulfate + Cyanide ion <=> Sulfite + Thiocyanate (R01931, EC 2.8.1.1). Catalysed by thiosulfate/3-mercaptopyruvate sulfurtransferase: sseA.
- AMP <=> Adenine. AMP + H2O <=> Adenine + D-Ribose 5-phosphate (R00182, EC 3.2.2.4). Catalysed by AMP nucleosidase: JL11_02405.
- Adenosine <=> Adenine. Adenosine + Orthophosphate <=> Adenine + alpha-D-Ribose 1-phosphate (R01561, EC 2.4.2.1). Catalysed by purine-nucleoside/S-methyl-5'-thioadenosine phosphorylase / adenosine deaminase: JL11_15930.
- ATP <=> AMP. ATP + H2O <=> AMP + Diphosphate (R00087, EC 3.6.1.9). Catalysed by nucleoside triphosphate diphosphatase: JL11_12245.
- dATP <=> dADP. dATP + Pyruvate <=> dADP + Phosphoenolpyruvate (R01138, EC 2.7.1.40). Catalysed by pyruvate kinase: JL11_14630.
- dADP <=> dAMP. ATP + dAMP <=> ADP + dADP (R01547, EC 2.7.4.3). Catalysed by adenylate kinase: JL11_09570.
- dAMP <=> Deoxyadenosine. dAMP + H2O <=> Deoxyadenosine + Orthophosphate (R02088, EC 3.1.3.5, 3.1.3.89). Catalysed by 5'/3'-nucleotidase: JL11_12025; 5'-nucleotidase: JL11_13330; 5'-nucleotidase / UDP-sugar diphosphatase: JL11_06695.
- L-Methionine <=> L-Methionine S-oxide. L-Methionine + Thioredoxin disulfide + H2O <=> L-Methionine S-oxide + Thioredoxin (R02025, EC 1.8.4.14). Catalysed by L-methionine (R)-S-oxide reductase: JL11_15555.
- Cob(I)yrinate a,c diamide <=> Adenosyl cobyrinate a,c diamide. Cob(I)yrinate a,c diamide + ATP <=> Adenosyl cobyrinate a,c diamide + Triphosphate (R05220, EC 2.5.1.17). Catalysed by cob(I)alamin adenosyltransferase: JL11_03775.
- Hypoxanthine <=> Adenine. Adenine + H2O <=> Hypoxanthine + Ammonia (R01244, EC 3.5.4.2). Catalysed by adenine deaminase: JL11_14425.
- IMP <=> Hypoxanthine. IMP + Diphosphate <=> Hypoxanthine + 5-Phospho-alpha-D-ribose 1-diphosphate (R01132, EC 2.4.2.8). Catalysed by hypoxanthine phosphoribosyltransferase: JL11_01690.
- Dimethylallyl diphosphate <=> tRNA containing 6-isopentenyladenosine. Dimethylallyl diphosphate + tRNA adenine <=> Diphosphate + tRNA containing 6-isopentenyladenosine (R01122, EC 2.5.1.75). Catalysed by tRNA dimethylallyltransferase: JL11_12065.
- 3-Methyl-2-oxobutanoic acid <=> [Dihydrolipoyllysine-residue (2-methylpropanoyl)transferase] S-(2-methylpropanoyl)dihydrolipoyllysine. 3-Methyl-2-oxobutanoic acid + Enzyme N6-(lipoyl)lysine <=> [Dihydrolipoyllysine-residue (2-methylpropanoyl)transferase] S-(2-methylpropanoyl)dihydrolipoyllysine + CO2 (R01701, EC 1.2.4.4). Catalysed by 2-oxoisovalerate dehydrogenase E1 component subunit alpha: JL11_03590; 2-oxoisovalerate dehydrogenase E1 component subunit beta: JL11_03595.
- 2-Oxobutanoate <=> 2-(alpha-Hydroxypropyl)thiamine diphosphate. 2-Oxobutanoate + Thiamin diphosphate <=> 2-(alpha-Hydroxypropyl)thiamine diphosphate + CO2 (R10996, EC 1.2.4.4). Catalysed by 2-oxoisovalerate dehydrogenase E1 component subunit alpha: JL11_03590; 2-oxoisovalerate dehydrogenase E1 component subunit beta: JL11_03595.
- 2-(alpha-Hydroxypropyl)thiamine diphosphate <=> Enzyme N6-(S-propyldihydrolipoyl)lysine. 2-(alpha-Hydroxypropyl)thiamine diphosphate + Enzyme N6-(lipoyl)lysine <=> Enzyme N6-(S-propyldihydrolipoyl)lysine + Thiamin diphosphate (R10997, EC 1.2.4.4). Catalysed by 2-oxoisovalerate dehydrogenase E1 component subunit alpha: JL11_03590; 2-oxoisovalerate dehydrogenase E1 component subunit beta: JL11_03595.
- (S)-3-Methyl-2-oxopentanoic acid <=> [Dihydrolipoyllysine-residue (2-methylpropanoyl)transferase] S-(2-methylbutanoyl)dihydrolipoyllysine. (S)-3-Methyl-2-oxopentanoic acid + Enzyme N6-(lipoyl)lysine <=> [Dihydrolipoyllysine-residue (2-methylpropanoyl)transferase] S-(2-methylbutanoyl)dihydrolipoyllysine + CO2 (R04225, EC 1.2.4.4). Catalysed by 2-oxoisovalerate dehydrogenase E1 component subunit alpha: JL11_03590; 2-oxoisovalerate dehydrogenase E1 component subunit beta: JL11_03595.
- (S)-2-Methylbutanoyl-CoA <=> [Dihydrolipoyllysine-residue (2-methylpropanoyl)transferase] S-(2-methylbutanoyl)dihydrolipoyllysine. (S)-2-Methylbutanoyl-CoA + Enzyme N6-(dihydrolipoyl)lysine <=> CoA + [Dihydrolipoyllysine-residue (2-methylpropanoyl)transferase] S-(2-methylbutanoyl)dihydrolipoyllysine (R03174, EC 2.3.1.168). Catalysed by 2-oxoisovalerate dehydrogenase E2 component (dihydrolipoyl transacylase): JL11_03600.
- D-Fructose 1-phosphate <=> Glycerone phosphate. D-Fructose 1-phosphate <=> Glycerone phosphate + D-Glyceraldehyde (R02568, EC 4.1.2.13). Catalysed by fructose-bisphosphate aldolase, class II: JL11_06340.
- D-Mannose <=> D-Mannose 6-phosphate. Protein N(pi)-phospho-L-histidine + D-Mannose <=> Protein histidine + D-Mannose 6-phosphate (R02630, EC 2.7.1.191). Catalysed by mannose PTS system EIIA component: JL11_03000.
- beta-D-Glucose <=> beta-D-Glucose 6-phosphate. ATP + beta-D-Glucose <=> ADP + beta-D-Glucose 6-phosphate (R01600, EC 2.7.1.2). Catalysed by glucokinase: JL11_00680.
- alpha-D-Glucose <=> Dextrin. Dextrin + H2O <=> D-Glucose + Dextrin (R01791, EC 3.2.1.3). Catalysed by glucoamylase: JL11_06410.
- CTP <=> CMP. CTP + H2O <=> CMP + Diphosphate (R00515, EC 3.6.1.9, 3.6.1.-). Catalysed by nucleoside triphosphate diphosphatase: JL11_12245; nucleoside triphosphate pyrophosphatase: JL11_03340, JL11_13205.
- CMP <=> Cytidine. CMP + H2O <=> Cytidine + Orthophosphate (R00511, EC 3.1.3.5). Catalysed by 5'/3'-nucleotidase: JL11_12025; 5'-nucleotidase / UDP-sugar diphosphatase: JL11_06695.
- CMP <=> Cytidine. ATP + Cytidine <=> ADP + CMP (R00513, EC 2.7.1.48). Catalysed by uridine kinase: JL11_13810.
- CMP <=> Cytidine. UTP + Cytidine <=> UDP + CMP (R00516). Catalysed by uridine kinase: JL11_13810.
- CMP <=> Cytidine. GTP + Cytidine <=> GDP + CMP (R00517, EC 2.7.1.48). Catalysed by uridine kinase: JL11_13810.
- CMP <=> Cytidine. dATP + Cytidine <=> dADP + CMP (R01548). Catalysed by uridine kinase: JL11_13810.
- CMP <=> Cytidine. dGTP + Cytidine <=> dGDP + CMP (R02091). Catalysed by uridine kinase: JL11_13810.
- CMP <=> Cytidine. dCTP + Cytidine <=> dCDP + CMP (R02371). Catalysed by uridine kinase: JL11_13810.
- CMP <=> Cytidine. dUTP + Cytidine <=> dUDP + CMP (R02372). Catalysed by uridine kinase: JL11_13810.
- CDP <=> CMP. ATP + CMP <=> ADP + CDP (R00512, EC 2.7.4.25). Catalysed by CMP/dCMP kinase: JL11_04960.
- dCTP <=> dUTP. dCTP + H2O <=> dUTP + Ammonia (R02325, EC 3.5.4.13). Catalysed by dCTP deaminase: JL11_02295.
- dUDP <=> dUMP. ATP + dUMP <=> ADP + dUDP (R02098, EC 2.7.4.9). Catalysed by dTMP kinase: JL11_12355.
- D-Lysine <=> 6-Amino-2-oxohexanoate. D-Lysine + 2-Oxo acid <=> 6-Amino-2-oxohexanoate + D-Amino acid (R02851, EC 2.6.1.21). Catalysed by D-alanine transaminase: JL11_12270.
- L-Serine <=> L-Cysteine. L-Serine + Hydrogen sulfide <=> L-Cysteine + H2O (R00891, EC 4.2.1.22). Catalysed by cystathionine beta-synthase: JL11_13845.
- L-Serine <=> 5,10-Methylenetetrahydromethanopterin. L-Serine + 5,6,7,8-Tetrahydromethanopterin <=> 5,10-Methylenetetrahydromethanopterin + Glycine + H2O (R09099, EC 2.1.2.1). Catalysed by glycine hydroxymethyltransferase: glyA.
- N-Acetyl-D-glucosamine <=> N-Acetyl-alpha-D-glucosamine 1-phosphate. N-Acetyl-D-glucosamine + ATP <=> N-Acetyl-alpha-D-glucosamine 1-phosphate + ADP (R08968, EC 2.7.1.162, 2.7.1.-). Catalysed by N-acetylmuramate 1-kinase: JL11_01535.
- Chitobiose <=> N-Acetyl-D-glucosamine. Chitobiose + H2O <=> 2 N-Acetyl-D-glucosamine (R00022, EC 3.2.1.52). Catalysed by beta-N-acetylhexosaminidase: JL11_14530.
- Uroporphyrinogen I <=> Coproporphyrinogen I. Uroporphyrinogen I <=> Coproporphyrinogen I + 4 CO2 (R04972, EC 4.1.1.37). Catalysed by uroporphyrinogen decarboxylase: JL11_03350.
- Heme <=> Heme O. Heme + H2O + trans,trans-Farnesyl diphosphate <=> Heme O + Diphosphate (R07411, EC 2.5.1.141). Catalysed by heme o synthase: JL11_16400.
- Heme O <=> Heme A. Heme O + H2O + 2 Acceptor <=> Heme A + 2 Reduced acceptor (R07412, EC 1.17.99.9). Catalysed by heme a synthase: JL11_12605.
- Hydroxyproline <=> L-1-Pyrroline-3-hydroxy-5-carboxylate. Hydroxyproline + NAD+ <=> L-1-Pyrroline-3-hydroxy-5-carboxylate + NADH + H+ (R03291, EC 1.5.1.2). Catalysed by pyrroline-5-carboxylate reductase: JL11_15905.
- Hydroxyproline <=> L-1-Pyrroline-3-hydroxy-5-carboxylate. Hydroxyproline + NADP+ <=> L-1-Pyrroline-3-hydroxy-5-carboxylate + NADPH + H+ (R03293, EC 1.5.1.2). Catalysed by pyrroline-5-carboxylate reductase: JL11_15905.
- alpha-D-Ribose 1-phosphate <=> D-Ribose 5-phosphate (R01057, EC 5.4.2.2). Catalysed by phosphoglucomutase: JL11_16480; phosphomannomutase / phosphoglucomutase: JL11_04360.
- UMP <=> UTP. UTP + H2O <=> UMP + Diphosphate (R00662, EC 3.6.1.9, 3.6.1.-). Catalysed by nucleoside triphosphate diphosphatase: JL11_12245; nucleoside triphosphate pyrophosphatase: JL11_03340, JL11_13205.
- UMP <=> Uridine. UMP + H2O <=> Uridine + Orthophosphate (R00963, EC 3.1.3.5). Catalysed by 5'/3'-nucleotidase: JL11_12025; 5'-nucleotidase / UDP-sugar diphosphatase: JL11_06695.
- UMP <=> Uridine. UTP + Uridine <=> UDP + UMP (R00967). Catalysed by uridine kinase: JL11_13810.
- UMP <=> Uridine. GTP + Uridine <=> GDP + UMP (R00968, EC 2.7.1.48). Catalysed by uridine kinase: JL11_13810.
- UMP <=> Uridine. ITP + Uridine <=> IDP + UMP (R00970). Catalysed by uridine kinase: JL11_13810.
- UMP <=> Uridine. dGTP + Uridine <=> dGDP + UMP (R01880). Catalysed by uridine kinase: JL11_13810.
- UMP <=> Uridine. dTTP + Uridine <=> dTDP + UMP (R02097). Catalysed by uridine kinase: JL11_13810.
- UMP <=> Uridine. dCTP + Uridine <=> dCDP + UMP (R02327). Catalysed by uridine kinase: JL11_13810.
- UMP <=> Uridine. dUTP + Uridine <=> dUDP + UMP (R02332). Catalysed by uridine kinase: JL11_13810.
- Riboflavin <=> FMN. FMN + H2O <=> Riboflavin + Orthophosphate (R00548, EC 3.1.3.2). Catalysed by acid phosphatase (class A): JL11_01300, JL11_13435.
- Thiamin diphosphate <=> Thiamin triphosphate. Thiamin diphosphate + ADP <=> Thiamin triphosphate + AMP (R11319, EC 2.7.4.3). Catalysed by adenylate kinase: JL11_09570.
- 1-Phosphatidyl-D-myo-inositol <=> Inositol 1-phosphate. 1-Phosphatidyl-D-myo-inositol + H2O <=> Inositol 1-phosphate + 1,2-Diacyl-sn-glycerol (R03332, EC 3.1.4.3). Catalysed by phospholipase C: JL11_00040, JL11_05830.
- Inositol 1-phosphate <=> myo-Inositol. Inositol 1-phosphate + H2O <=> myo-Inositol + Orthophosphate (R01185, EC 3.1.3.25). Catalysed by myo-inositol-1(or 4)-monophosphatase: JL11_09335, JL11_14295.
- Triacylated phosphatidyl-myo-inositol dimannoside <=> Triacylated phosphatidyl-myo-inositol trimannoside. GDP-D-mannose + Triacylated phosphatidyl-myo-inositol dimannoside <=> GDP + Triacylated phosphatidyl-myo-inositol trimannoside (R11994, EC 2.4.1.-). Catalysed by alpha-1,6-mannosyltransferase: JL11_09905.
- Menaquinone <=> Menaquinol. Menaquinone + H+ + NADH <=> Menaquinol + NAD+ (R02964, EC 1.6.5.2). Catalysed by NAD(P)H dehydrogenase (quinone): JL11_12230.
- 2-Polyprenyl-6-methoxyphenol <=> 2-Polyprenyl-6-methoxy-1,4-benzoquinone. 2-Polyprenyl-6-methoxyphenol + Oxygen <=> 2-Polyprenyl-6-methoxy-1,4-benzoquinone + H2O (R08773, EC 1.14.13.-). Catalysed by 2-octaprenyl-6-methoxyphenol hydroxylase: JL11_03475.
- 2-Polyprenyl-6-methoxy-1,4-benzoquinone <=> 2-Polyprenyl-3-methyl-6-methoxy-1,4-benzoquinone. 2-Polyprenyl-6-methoxy-1,4-benzoquinone + S-Adenosyl-L-methionine <=> 2-Polyprenyl-3-methyl-6-methoxy-1,4-benzoquinone + S-Adenosyl-L-homocysteine (R08774). Catalysed by demethylmenaquinone methyltransferase / 2-methoxy-6-polyprenyl-1,4-benzoquinol methylase: JL11_03935.
- 2-Polyprenyl-3-methyl-6-methoxy-1,4-benzoquinone <=> 2-Polyprenyl-3-methyl-5-hydroxy-6-methoxy-1,4-benzoquinone. 2-Polyprenyl-3-methyl-6-methoxy-1,4-benzoquinone + Reduced acceptor + Oxygen <=> 2-Polyprenyl-3-methyl-5-hydroxy-6-methoxy-1,4-benzoquinone + Acceptor + H2O (R08775, EC 1.14.13.-). Catalysed by 3-demethoxyubiquinol 3-hydroxylase: JL11_01415.
- Links Ubiquinol and Ubiquinone. 2 Ubiquinol + Oxygen + 4 H+ <=> 2 Ubiquinone + 2 H2O + 4 H+ (R11325, EC 7.1.1.7). Catalysed by cytochrome bd ubiquinol oxidase subunit I: JL11_14665, ubiquinol; cytochrome bd ubiquinol oxidase subunit II: JL11_01880, JL11_14660.
- Links Ubiquinol and Ubiquinone. 2 Ubiquinol + Oxygen + 8 H+ <=> 2 Ubiquinone + 2 H2O + 8 H+ (R11335, EC 7.1.1.3). Catalysed by cytochrome o ubiquinol oxidase subunit II: JL11_11870; cytochrome o ubiquinol oxidase subunit I: JL11_11865.
- meso-2,6-Diaminoheptanedioate <=> UDP-N-acetylmuramoyl-L-alanyl-gamma-D-glutamyl-meso-2,6-diaminopimelate. ATP + UDP-N-acetylmuramoyl-L-alanyl-D-glutamate + meso-2,6-Diaminoheptanedioate <=> ADP + Orthophosphate + UDP-N-acetylmuramoyl-L-alanyl-gamma-D-glutamyl-meso-2,6-diaminopimelate (R02788, EC 6.3.2.13). Catalysed by UDP-N-acetylmuramoyl-L-alanyl-D-glutamate--2,6-diaminopimelate ligase: JL11_15465.
- UDP-N-acetylmuramoyl-L-alanyl-gamma-D-glutamyl-meso-2,6-diaminopimelate <=> UDP-N-acetylmuramoyl-L-alanyl-D-glutamyl-6-carboxy-L-lysyl-D-alanyl-D-alanine. ATP + UDP-N-acetylmuramoyl-L-alanyl-gamma-D-glutamyl-meso-2,6-diaminopimelate + D-Alanyl-D-alanine <=> ADP + Orthophosphate + UDP-N-acetylmuramoyl-L-alanyl-D-glutamyl-6-carboxy-L-lysyl-D-alanyl-D-alanine (R04617, EC 6.3.2.10). Catalysed by UDP-N-acetylmuramoyl-tripeptide--D-alanyl-D-alanine ligase: JL11_15460.
- UDP-N-acetylmuramoyl-L-alanyl-D-glutamyl-6-carboxy-L-lysyl-D-alanyl-D-alanine <=> Undecaprenyl-diphospho-N-acetylmuramoyl-L-alanyl-D-glutamyl-meso-2,6-diaminopimeloyl-D-alanyl-D-alanine. UDP-N-acetylmuramoyl-L-alanyl-D-glutamyl-6-carboxy-L-lysyl-D-alanyl-D-alanine + di-trans,poly-cis-Undecaprenyl phosphate <=> UMP + Undecaprenyl-diphospho-N-acetylmuramoyl-L-alanyl-D-glutamyl-meso-2,6-diaminopimeloyl-D-alanyl-D-alanine (R05630, EC 2.7.8.13). Catalysed by phospho-N-acetylmuramoyl-pentapeptide-transferase: mraY (JL11_15455).
- Undecaprenyl-diphospho-N-acetylmuramoyl-L-alanyl-D-glutamyl-meso-2,6-diaminopimeloyl-D-alanyl-D-alanine <=> Undecaprenyl-diphospho-N-acetylmuramoyl-(N-acetylglucosamine)-L-alanyl-D-glutamyl-meso-2,6-diaminopimeloyl-D-alanyl-D-alanine. Undecaprenyl-diphospho-N-acetylmuramoyl-L-alanyl-D-glutamyl-meso-2,6-diaminopimeloyl-D-alanyl-D-alanine + UDP-N-acetyl-alpha-D-glucosamine <=> Undecaprenyl-diphospho-N-acetylmuramoyl-(N-acetylglucosamine)-L-alanyl-D-glutamyl-meso-2,6-diaminopimeloyl-D-alanyl-D-alanine + UDP (R05032, EC 2.4.1.227). Catalysed by UDP-N-acetylglucosamine--N-acetylmuramyl-(pentapeptide) pyrophosphoryl-undecaprenol N-acetylglucosamine transferase: JL11_15440.
- UDP-glucose <=> D-Glucose 1-phosphate. UDP-glucose + H2O <=> UMP + D-Glucose 1-phosphate (R00287, EC 3.6.1.9). Catalysed by nucleoside triphosphate diphosphatase: JL11_12245.
- Sucrose <=> D-Glucose + D-Fructose. Sucrose + H2O <=> D-Fructose + D-Glucose (R00801, EC 3.2.1.20). Catalysed by alpha-glucosidase: JL11_06425, JL11_06435.
- UDP-glucose <=> alpha,alpha'-Trehalose 6-phosphate. UDP-glucose + alpha-D-Glucose 6-phosphate <=> UDP + alpha,alpha'-Trehalose 6-phosphate (R02737, EC 2.4.1.15). Catalysed by trehalose 6-phosphate synthase: JL11_02885.
- alpha,alpha'-Trehalose 6-phosphate <=> alpha,alpha-Trehalose. alpha,alpha'-Trehalose 6-phosphate + H2O <=> alpha,alpha-Trehalose + Orthophosphate (R02778, EC 3.1.3.12). Catalysed by trehalose 6-phosphate phosphatase: JL11_02875.
- Cellobiose <=> D-Glucose. Cellobiose + H2O <=> 2 D-Glucose (R00306, EC 3.2.1.21). Catalysed by beta-glucosidase: JL11_06755, JL11_06925, JL11_09025, JL11_16560.
- Cellulose <=> Cellodextrin. Cellulose + H2O <=> Cellulose + Cellodextrin (R11307, EC 3.2.1.4). Catalysed by endoglucanase: JL11_05075.
- Cellodextrin <=> Cellobiose. Cellodextrin + (n-2) H2O <=> (n-2) D-Glucose + Cellobiose (R02887, EC 3.2.1.21). Catalysed by beta-glucosidase: JL11_06755, JL11_06925, JL11_09025, JL11_16560.
- Cellodextrin <=> Cellobiose (R11308, EC 3.2.1.4). Catalysed by endoglucanase: JL11_05075.
- beta-D-Glucoside <=> D-Glucose. beta-D-Glucoside + H2O <=> D-Glucose + ROH (R03527, EC 3.2.1.21). Catalysed by beta-glucosidase: JL11_06755, JL11_06925, JL11_09025, JL11_16560.
- O-Succinyl-L-homoserine <=> 2-Oxobutanoate. O-Succinyl-L-homoserine + H2O <=> 2-Oxobutanoate + Succinate + Ammonia (R00999, EC 2.5.1.48). Catalysed by cystathionine gamma-synthase: JL11_16535.
- O-Succinyl-L-homoserine <=> L-Homocysteine. O-Succinyl-L-homoserine + Hydrogen sulfide <=> L-Homocysteine + Succinate (R01288, EC 2.5.1.48). Catalysed by cystathionine gamma-synthase: JL11_16535.
- (Indol-3-yl)acetamide <=> Indole-3-acetate. (Indol-3-yl)acetamide + H2O <=> Indole-3-acetate + Ammonia (R03096, EC 3.5.1.4). Catalysed by amidase: JL11_09820.
- 3-Oxoadipate <=> 2-Maleylacetate. 3-Oxoadipate + NAD+ <=> 2-Maleylacetate + NADH + H+ (R02988, EC 1.3.1.32). Catalysed by maleylacetate reductase: JL11_00360.
- 3-Oxoadipate <=> 2-Maleylacetate. 3-Oxoadipate + NADP+ <=> 2-Maleylacetate + NADPH + H+ (R02989, EC 1.3.1.32). Catalysed by maleylacetate reductase: JL11_00360.
- 3-Hydroxyanthranilate <=> Cinnavalininate. 2 3-Hydroxyanthranilate + 4 Oxygen <=> Cinnavalininate + 2 Superoxide + 2 Hydrogen peroxide + 2 H+ (R02670, EC 1.11.1.21). Catalysed by catalase-peroxidase: JL11_04690.
- Nicotinate D-ribonucleotide <=> Nicotinate. Nicotinate D-ribonucleotide + Diphosphate + ADP + Orthophosphate <=> Nicotinate + 5-Phospho-alpha-D-ribose 1-diphosphate + ATP + H2O + H+ (R01724, EC 6.3.4.21). Catalysed by nicotinate phosphoribosyltransferase: JL11_13885.
- Nicotinate <=> Nicotinamide. Nicotinamide + H2O <=> Nicotinate + Ammonia (R01268, EC 3.5.1.19). Catalysed by nicotinamidase/pyrazinamidase: JL11_14430.
- Nicotinate D-ribonucleotide <=> Deamino-NAD+. Deamino-NAD+ + H2O <=> AMP + Nicotinate D-ribonucleotide (R03004, EC 3.6.1.22, 3.6.1.9). Catalysed by NAD+ diphosphatase: JL11_00740; nucleoside triphosphate diphosphatase: JL11_12245.
- Nicotinate D-ribonucleotide <=> Nicotinate D-ribonucleoside. Nicotinate D-ribonucleotide + H2O <=> Nicotinate D-ribonucleoside + Orthophosphate (R03346, EC 3.1.3.5). Catalysed by 5'/3'-nucleotidase: JL11_12025; 5'-nucleotidase / UDP-sugar diphosphatase: JL11_06695.
- NAD+ <=> NADP+. ATP + NAD+ <=> ADP + NADP+ (R00104, EC 2.7.1.23). Catalysed by NAD+ kinase: JL11_09640.
- NAD+ <=> Nicotinamide. NAD+ + Histone N6-acetyl-L-lysine + H2O <=> Nicotinamide + Histone-L-lysine + O-Acetyl-ADP-ribose + H+ (R10633, EC 2.3.1.286). Catalysed by NAD-dependent protein deacetylase/lipoamidase: JL11_00485.
- NAD+ <=> Nicotinamide. NAD+ + Protein N6-acetyl-L-lysine + H2O <=> Nicotinamide + Protein lysine + O-Acetyl-ADP-ribose + H+ (R10634, EC 2.3.1.286). Catalysed by NAD-dependent protein deacetylase/lipoamidase: JL11_00485.
- NAD+ <=> NADP+. NADPH + NAD+ + H+ <=> NADP+ + NADH + H+ (R13176, EC 7.1.1.1). Catalysed by proton-translocating NAD(P)+ transhydrogenase subunit alpha: JL11_07230, JL11_07240; proton-translocating NAD(P)+ transhydrogenase subunit beta: JL11_07250.
- dGDP <=> dGTP. dGTP + Pyruvate <=> dGDP + Phosphoenolpyruvate (R01858, EC 2.7.1.40). Catalysed by pyruvate kinase: JL11_14630.
- dGDP <=> dGMP. ATP + dGMP <=> ADP + dGDP (R02090, EC 2.7.4.8). Catalysed by guanylate kinase: JL11_11740.
- dCDP <=> dCMP. ATP + dCMP <=> ADP + dCDP (R01665, EC 2.7.4.25). Catalysed by CMP/dCMP kinase: JL11_04960.
- Links Enzyme N6-(lipoyl)lysine + 4-Methyl-2-oxopentanoate and [Dihydrolipoyllysine-residue (2-methylpropanoyl)transferase] S-(3-methylbutanoyl)dihydrolipoyllysine. 4-Methyl-2-oxopentanoate + Enzyme N6-(lipoyl)lysine <=> [Dihydrolipoyllysine-residue (2-methylpropanoyl)transferase] S-(3-methylbutanoyl)dihydrolipoyllysine + CO2 (R01702, EC 1.2.4.4). Catalysed by 2-oxoisovalerate dehydrogenase E1 component subunit alpha: JL11_03590; 2-oxoisovalerate dehydrogenase E1 component subunit beta: JL11_03595.
- L-Alanine <=> Pyruvate. L-Alanine + NAD+ + H2O <=> Pyruvate + Ammonia + NADH + H+ (R00396, EC 1.4.1.1). Catalysed by alanine dehydrogenase: JL11_01120.
- L-Alanine <=> D-Alanine (R00401, EC 5.1.1.1). Catalysed by alanine racemase: JL11_12965.
- 4-Guanidinobutanamide <=> 4-Guanidinobutanoate. 4-Guanidinobutanamide + H2O <=> 4-Guanidinobutanoate + Ammonia (R03180, EC 3.5.1.4). Catalysed by amidase: JL11_09820.
- D-Arginine <=> 5-Guanidino-2-oxopentanoate. D-Arginine + 2-Oxo acid <=> 5-Guanidino-2-oxopentanoate + D-Amino acid (R02924, EC 2.6.1.21). Catalysed by D-alanine transaminase: JL11_12270.
- Indole <=> L-Tryptophan. L-Serine + Indole <=> L-Tryptophan + H2O (R00674, EC 4.2.1.20). Catalysed by tryptophan synthase alpha chain: trpA; tryptophan synthase beta chain: JL11_01585.
- Pyridoxal phosphate <=> Pyridoxamine phosphate. Pyridoxamine phosphate + H2O + Oxygen <=> Pyridoxal phosphate + Ammonia + Hydrogen peroxide (R00277, EC 1.4.3.5). Catalysed by pyridoxamine 5'-phosphate oxidase: JL11_09420.
- D-Gluconic acid <=> D-Glucono-1,5-lactone. D-Glucono-1,5-lactone + H2O <=> D-Gluconic acid (R01519, EC 3.1.1.17). Catalysed by gluconolactonase: JL11_13080.
- D-Glucono-1,5-lactone <=> D-Glucose. D-Glucose + Ubiquinone <=> D-Glucono-1,5-lactone + Ubiquinol (R06620, EC 1.1.5.2). Catalysed by quinoprotein glucose dehydrogenase: JL11_16590.
- 2-Dehydro-3-deoxy-D-gluconate <=> (4S)-4,6-Dihydroxy-2,5-dioxohexanoate. 2-Dehydro-3-deoxy-D-gluconate + NAD+ <=> (4S)-4,6-Dihydroxy-2,5-dioxohexanoate + NADH + H+ (R01542, EC 1.1.1.127). Catalysed by 2-dehydro-3-deoxy-D-gluconate 5-dehydrogenase: JL11_11915.
- O-Phospho-L-serine <=> L-Cysteine. O-Phospho-L-serine + Hydrogen sulfide <=> L-Cysteine + Orthophosphate (R07274, EC 2.5.1.47). Catalysed by cysteine synthase: JL11_06105, JL11_15175.
- Tryptamine <=> Indole-3-acetaldehyde. Tryptamine + H2O + Oxygen <=> Indole-3-acetaldehyde + Ammonia + Hydrogen peroxide (R02173, EC 1.4.3.4). Catalysed by monoamine oxidase: JL11_00870.
- dTTP <=> dTMP. dTTP + H2O <=> dTMP + Diphosphate (R11323, EC 3.6.1.9, 3.6.1.-). Catalysed by nucleoside triphosphate diphosphatase: JL11_12245; nucleoside triphosphate pyrophosphatase: JL11_03340, JL11_13205.
- Thymidine <=> dTMP. dTMP + H2O <=> Thymidine + Orthophosphate (R01569, EC 3.1.3.5, 3.1.3.89). Catalysed by 5'/3'-nucleotidase: JL11_12025; 5'-nucleotidase: JL11_13330; 5'-nucleotidase / UDP-sugar diphosphatase: JL11_06695.
- 3-Hydroxypimeloyl-CoA <=> 3-Oxopimeloyl-CoA. 3-Hydroxypimeloyl-CoA + NAD+ <=> 3-Oxopimeloyl-CoA + NADH + H+ (R05305, EC 1.1.1.35). Catalysed by 3-hydroxyacyl-CoA dehydrogenase / enoyl-CoA hydratase / 3-hydroxybutyryl-CoA epimerase: JL11_01280.
- 3-Oxopimeloyl-CoA <=> Glutaryl-CoA. 3-Oxopimeloyl-CoA + CoA <=> Glutaryl-CoA + Acetyl-CoA (R05586, EC 2.3.1.16). Catalysed by acetyl-CoA acyltransferase: JL11_01410.
- Biotin <=> Biotinyl-5'-AMP. ATP + Biotin <=> Diphosphate + Biotinyl-5'-AMP (R01074, EC 6.3.4.15). Catalysed by BirA family transcriptional regulator, biotin operon repressor / biotin---[acetyl-CoA-carboxylase] ligase: JL11_10015.
- Biotinyl-5'-AMP <=> Holo-[carboxylase]. Biotinyl-5'-AMP + Apo-[carboxylase] <=> AMP + Holo-[carboxylase] (R05145, EC 6.3.4.15). Catalysed by BirA family transcriptional regulator, biotin operon repressor / biotin---[acetyl-CoA-carboxylase] ligase: JL11_10015.
- HCO3- <=> CO2. HCO3- + H+ <=> CO2 + H2O (R10092, EC 4.2.1.1). Catalysed by carbonic anhydrase: JL11_06555.
- Starch <=> alpha-D-Glucose. Starch + H2O <=> D-Glucose + Starch (R01790, EC 3.2.1.3). Catalysed by glucoamylase: JL11_06410.
- Maltose <=> D-Glucose. Maltose + H2O <=> 2 D-Glucose (R00028, EC 3.2.1.20). Catalysed by alpha-glucosidase: JL11_06425, JL11_06435.
- Tetrahydrobiopterin <=> 4a-Hydroxytetrahydrobiopterin. L-Phenylalanine + Tetrahydrobiopterin + Oxygen <=> L-Tyrosine + 4a-Hydroxytetrahydrobiopterin (R07211, EC 1.14.16.1). Catalysed by phenylalanine-4-hydroxylase: JL11_07565.
- 4a-Hydroxytetrahydrobiopterin <=> Dihydrobiopterin. 4a-Hydroxytetrahydrobiopterin <=> Dihydrobiopterin + H2O (R04734, EC 4.2.1.96). Catalysed by 4a-hydroxytetrahydrobiopterin dehydratase: JL11_03945.
- Tetrahydrobiopterin <=> 7,8-Dihydrobiopterin. Tetrahydrobiopterin + NADP+ <=> 7,8-Dihydrobiopterin + NADPH + H+ (R11765, EC 1.5.1.3). Catalysed by dihydrofolate reductase: JL11_12045.
- Naringenin <=> Naringenin 7-O-beta-D-glucoside. Naringenin 7-O-beta-D-glucoside + H2O <=> Naringenin + beta-D-Glucose (R13081, EC 3.2.1.21). Catalysed by beta-glucosidase: JL11_06755, JL11_06925, JL11_09025, JL11_16560.
- Tyramine <=> 4-Hydroxyphenylacetaldehyde. Tyramine + H2O + Oxygen <=> 4-Hydroxyphenylacetaldehyde + Ammonia + Hydrogen peroxide (R02382, EC 1.4.3.4). Catalysed by monoamine oxidase: JL11_00870.
- (S)-4-Hydroxymandelonitrile <=> Dhurrin. Dhurrin + H2O <=> (S)-4-Hydroxymandelonitrile + beta-D-Glucose (R10035, EC 3.2.1.21). Catalysed by beta-glucosidase: JL11_06755, JL11_06925, JL11_09025, JL11_16560.
- N-Acylsphingosine <=> Glucosylceramide. Glucosylceramide + H2O <=> D-Glucose + N-Acylsphingosine (R01498, EC 3.2.1.45). Catalysed by glucosylceramidase: JL11_06915.
- Reduced FMN <=> Prenylated FMNH2. Dimethylallyl phosphate + Reduced FMN <=> Prenylated FMNH2 + Orthophosphate (R11225, EC 2.5.1.129). Catalysed by flavin prenyltransferase: JL11_09280.
- S-(Hydroxymethyl)glutathione <=> S-Formylglutathione. S-(Hydroxymethyl)glutathione + NAD+ <=> S-Formylglutathione + NADH + H+ (R06983, EC 1.1.1.284). Catalysed by S-(hydroxymethyl)glutathione dehydrogenase / alcohol dehydrogenase: JL11_00480.
- S-Formylglutathione <=> Formate. S-Formylglutathione + H2O <=> Formate + Glutathione (R00527, EC 3.1.2.12). Catalysed by S-formylglutathione hydrolase: JL11_00465.
- Dopamine <=> 3,4-Dihydroxyphenylacetaldehyde. Dopamine + H2O + Oxygen <=> 3,4-Dihydroxyphenylacetaldehyde + Ammonia + Hydrogen peroxide (R04300, EC 1.4.3.4). Catalysed by monoamine oxidase: JL11_00870.
- 3-Methoxytyramine <=> 3-Methoxy-4-hydroxyphenylacetaldehyde. 3-Methoxytyramine + H2O + Oxygen <=> 3-Methoxy-4-hydroxyphenylacetaldehyde + Hydrogen peroxide + Ammonia (R04890, EC 1.4.3.4). Catalysed by monoamine oxidase: JL11_00870.
- Propanoate <=> Propanoyl-CoA. ATP + Propanoate + CoA <=> AMP + Diphosphate + Propanoyl-CoA (R00925, EC 6.2.1.1). Catalysed by acetyl-CoA synthetase: JL11_11420.
- Propanoate <=> Propanoyl phosphate. ATP + Propanoate <=> ADP + Propanoyl phosphate (R01353, EC 2.7.2.1). Catalysed by acetate kinase: JL11_00330.
- myo-Inositol 4-phosphate <=> myo-Inositol. myo-Inositol 4-phosphate + H2O <=> myo-Inositol + Orthophosphate (R01186, EC 3.1.3.25). Catalysed by myo-inositol-1(or 4)-monophosphatase: JL11_09335, JL11_14295.
- Agmatine <=> N-Carbamoylputrescine. Agmatine + H2O <=> N-Carbamoylputrescine + Ammonia (R01416, EC 3.5.3.12). Catalysed by agmatine deiminase: JL11_01390.
- N-Carbamoylputrescine <=> Putrescine. N-Carbamoylputrescine + H2O <=> Putrescine + CO2 + Ammonia (R01152, EC 3.5.1.53). Catalysed by N-carbamoylputrescine amidase: JL11_01385.
- Agmatine <=> N1-[(S)-3-amino-3-carboxypropyl]agmatine. N1-[(S)-3-amino-3-carboxypropyl]agmatine + NADP+ + H2O <=> Agmatine + L-Aspartate 4-semialdehyde + NADPH + H+ (R13291, EC 1.5.1.55). Catalysed by carboxyaminopropylagmatine dehydrogenase: JL11_07335.

The pathway described above: Metabolic pathways - Brevundimonas sp. DS20
KEGG pathway brd01100
